One subsystem of 1472761.0 (lanl/friendlyNets), a genome-scale metabolic model of Enorma massiliensis: 3 reactions and 1 gene.
The model file names no subsystems; reactions are grouped by the subsystem or pathway that their identifiers have in BiGG, VMH, KEGG or MetaCyc, so a group may be only a fragment of its pathway.

- L-Isoleucine + 2-Oxoglutarate <-> 3MOP + L-Glutamate in the cytosol. L-Isoleucine:2-oxoglutarate aminotransferase (EC 2.6.1.42), encoded by WP_087186341.1.
- L-Valine + 2-Oxoglutarate <-> L-Glutamate + 3-Methyl-2-oxobutanoate in the cytosol. L-Valine:2-oxoglutarate aminotransferase (EC 2.6.1.42, 2.6.1.6), encoded by WP_087186341.1.
- 2-Oxoglutarate + L-Leucine <-> 4MOP + L-Glutamate in the cytosol. L-Leucine:2-oxoglutarate aminotransferase (EC 2.6.1.42, 2.6.1.6, 2.6.1.67), encoded by WP_087186341.1.

Subsystem: Valine, leucine and isoleucine degradation